1965664.0 (lanl/friendlyNets): Fatty acid elongation
Organism: Flavonifractor sp. An9
13 reactions and 10 genes.
The model file names no subsystems; reactions are grouped by the subsystem or pathway that their identifiers have in BiGG, VMH, KEGG or MetaCyc, so a group may be only a fragment of its pathway.

1. Hexanoyl-CoA:acetyl-CoA C-acyltransferase, EC 2.3.1.16
   Hexanoyl-CoA + Acetyl-CoA <=> 3-Oxooctanoyl-CoA + CoA  (cytosol)
   Genes: WP_087399612.1 or WP_087266628.1 or WP_087398663.1 or WP_087399117.1

2. (S)-Hydroxydecanoyl-CoA hydro-lyase, EC 4.2.1.17, 4.2.1.74
   (S)-Hydroxydecanoyl-CoA <=> (2E)-Decenoyl-CoA + H2O  (cytosol)
   Genes: WP_087400046.1 or WP_087266626.1 or WP_087187979.1

3. (S)-3-Hydroxydodecanoyl-CoA hydro-lyase, EC 4.2.1.17, 4.2.1.74
   (S)-3-Hydroxydodecanoyl-CoA <=> (2E)-Dodecenoyl-CoA + H2O  (cytosol)
   Genes: WP_087400046.1 or WP_087266626.1 or WP_087187979.1

4. (S)-3-Hydroxyhexadecanoyl-CoA hydro-lyase, EC 4.2.1.17, 4.2.1.74
   (S)-3-Hydroxyhexadecanoyl-CoA <=> (2E)-Hexadecenoyl-CoA + H2O  (cytosol)
   Genes: WP_087400046.1 or WP_087266626.1 or WP_087187979.1

5. Octanoyl-CoA:acetyl-CoA C-acyltransferase, EC 2.3.1.16
   Octanoyl-CoA + Acetyl-CoA <=> 3-Oxodecanoyl-CoA + CoA  (cytosol)
   Genes: WP_087399612.1 or WP_087266628.1 or WP_087398663.1 or WP_087399117.1 or WP_087399612.1 or WP_087266628.1 or WP_087398663.1 or WP_087399117.1

6. myristoyl-CoA:acetylCoA C-myristoyltransferase, EC 2.3.1.155, 2.3.1.16
   Myristoyl-CoA + Acetyl-CoA <=> 3-Oxopalmitoyl-CoA + CoA  (cytosol)
   Genes: WP_087399612.1 or WP_087266628.1 or WP_087398663.1 or WP_087399117.1

7. (S)-Hydroxyoctanoyl-CoA hydro-lyase, EC 4.2.1.17, 4.2.1.74
   (S)-Hydroxyoctanoyl-CoA <=> (2E)-Octenoyl-CoA + H2O  (cytosol)
   Genes: WP_087400046.1 or WP_087266626.1 or WP_087187979.1

8. Decanoyl-CoA:acetyl-CoA C-acyltransferase, EC 2.3.1.16
   Decanoyl-CoA + Acetyl-CoA <=> 3-Oxododecanoyl-CoA + CoA  (cytosol)
   Genes: WP_087399612.1 or WP_087266628.1 or WP_087398663.1 or WP_087399117.1 or WP_087399612.1 or WP_087266628.1 or WP_087398663.1 or WP_087399117.1

9. (S)-Hydroxyhexanoyl-CoA:NAD+ oxidoreductase, EC 1.1.1.211, 1.1.1.35
   (S)-Hydroxyhexanoyl-CoA + NAD <=> 3-Oxohexanoyl-CoA + NADH + H+  (cytosol)
   Genes: WP_087328972.1 or WP_087187973.1 or WP_087399617.1

10. butanoyl-CoA:acetyl-CoA C-butanoyltransferase, EC 2.3.1.16, 2.3.1.9
   Acetyl-CoA + Butyryl-CoA <=> CoA + 3-Oxohexanoyl-CoA  (cytosol)
   Genes: WP_087399612.1 or WP_087266628.1 or WP_087398663.1 or WP_087399117.1 or WP_087399612.1 or WP_087266628.1 or WP_087398663.1 or WP_087399117.1

11. (S)-3-Hydroxytetradecanoyl-CoA hydro-lyase, EC 4.2.1.17, 4.2.1.74
   (S)-3-Hydroxytetradecanoyl-CoA <=> (2E)-Tetradecenoyl-CoA + H2O  (cytosol)
   Genes: WP_087400046.1 or WP_087266626.1 or WP_087187979.1

12. (S)-Hydroxyhexanoyl-CoA hydro-lyase, EC 4.2.1.-, 4.2.1.17, 4.2.1.74
   (S)-Hydroxyhexanoyl-CoA <=> (2E)-Hexenoyl-CoA + H2O  (cytosol)
   Genes: WP_087400046.1 or WP_087266626.1 or WP_087187979.1

13. Lauroyl-CoA:acetyl-CoA C-acyltransferase, EC 2.3.1.16
   Lauroyl-CoA + Acetyl-CoA <=> 3-Oxotetradecanoyl-CoA + CoA  (cytosol)
   Genes: WP_087399612.1 or WP_087266628.1 or WP_087398663.1 or WP_087399117.1 or WP_087399612.1 or WP_087266628.1 or WP_087398663.1 or WP_087399117.1